outputC (diCenzo-GC/Tn-Core): Exchange and demand reactions
Organism: an organism or community that the file does not name
24 reactions.

Boundary reactions, extracellular space, both ways: Mg; H+; fe3; K+; Zn2+; Phosphate; Sulfate; Mn2+; D-Glucose; H2O; Na+; NH3; Fe2+; BIOT; Ca2+; Thiamin; Co2+; O2.

Boundary reactions, extracellular space, leaves the system: Allantoin; CO2; 5-Methylthioadenosine.

Boundary reactions, cytosol, leaves the system: Biomass.

Boundary reactions, cytosol, both ways: tRNA(Asn); tRNA(Asp).